KBase model GCF_000802245.2: Reactions with no subsystem (part 1 of 2)
Organism: Streptomyces pluripotens
207 reactions and 259 genes.

reaction | equation | compartment | EC | gene rule | PMID
FACOAL160(ISO) | ATP + CoA + fa6 -> PPi + AMP + fa6coa | cytosol | 6.2.1.3 | LK06_RS07550 and LK06_RS21070 and LK06_RS00090 and LK06_RS28215 and LK06_RS31775 and LK06_RS12855 and LK06_RS18780 and LK06_RS31750 and LK06_RS08950 and LK06_RS30560 and LK06_RS31515 and LK06_RS03275 and LK06_RS27195 and LK06_RS18955 and LK06_RS31905 and LK06_RS25665 and LK06_RS27345 and LK06_RS25655 and LK06_RS03290 and LK06_RS30950 and LK06_RS09525 and LK06_RS02690 and LK06_RS13030 and LK06_RS30555 and LK06_RS05295 and LK06_RS12790 | -
isohexadecanoyl-1-acylglycerol-3-phosphate O-acyltransferase | fa6coa + 1-isohexadecanoyl-sn-glycerol 3-phosphate -> CoA + H+ + 1,2-diisohexadecanoyl-sn-glycerol 3-phosphate | cytosol | 2.3.1.51 | LK06_RS04625 and LK06_RS24210 and LK06_RS01575 and LK06_RS07500 and LK06_RS29935 and LK06_RS02280 | -
isohexadecanoyl-phosphatidate cytidylyltransferase | CTP + 1,2-diisohexadecanoyl-sn-glycerol 3-phosphate <-> PPi + H+ + CDP-1,2-diisohexadecanoylglycerol | cytosol | 2.7.7.41 | LK06_RS24515 | -
isohexadecanoyl-CDPdiacylglycerol-serine O-phosphatidyltransferase | L-Serine + CDP-1,2-diisohexadecanoylglycerol -> CMP + 2 H+ + Diisohexadecanoylphosphatidylserine | cytosol | 2.7.8.8 | LK06_RS15645 and LK06_RS27960 | -
isohexadecanoyl-phosphatidylserine decarboxylase | 2 H+ + Diisohexadecanoylphosphatidylserine <-> CO2 + Diisohexadecanoylphosphatidylethanolamine | cytosol | 4.1.1.65 | LK06_RS27965 | -
isohexadecanoyl-CDPdiacylglycerol:sn-glycerol-3-phosphate 3-phosphatidyltransferase | Glycerol-3-phosphate + CDP-1,2-diisohexadecanoylglycerol <-> CMP + Diisohexadecanoylphosphatidylglycerophosphate | cytosol | 2.7.8.5 | LK06_RS04330 and LK06_RS03665 and LK06_RS28700 and LK06_RS24990 | -
14-methyl-pentadecanoyl-ACP:[acyl-carrier-protein] transferase | CoA + 2 H+ + 14-methyl-pentadecanoyl-ACP <-> fa6coa + ACP | cytosol | 2.3.1.0 | LK06_RS25675 and LK06_RS02495 and LK06_RS29415 and LK06_RS08850 and LK06_RS29425 and LK06_RS12785 and LK06_RS29410 and LK06_RS31525 and LK06_RS29420 and LK06_RS00935 | -
[Acyl-carrier-protein] acetyltransferase | CoA + Myristoyl-ACP <-> Myristoyl-CoA + ACP | cytosol | - | LK06_RS25675 and LK06_RS02495 and LK06_RS29415 and LK06_RS08850 and LK06_RS12785 and LK06_RS29425 and LK06_RS29410 and LK06_RS31525 and LK06_RS29420 and LK06_RS00935 | -
myristoyl-1-acylglycerol-3-phosphate O-acyltransferase | H+ + Myristoyl-CoA + 1-tetradecanoyl-sn-glycerol 3-phosphate -> CoA + 1,2-ditetradecanoyl-sn-glycerol 3-phosphate | cytosol | 2.3.1.51 | LK06_RS04625 and LK06_RS24210 and LK06_RS01575 and LK06_RS07500 and LK06_RS29935 and LK06_RS02280 | -
stearyl-ACP:[acyl-carrier-protein] transferase | CoA + H+ + Octodecanoyl-ACP <-> strcoa + ACP | cytosol | 2.3.1.3 | LK06_RS25675 and LK06_RS02495 and LK06_RS29415 and LK06_RS08850 and LK06_RS12785 and LK06_RS29425 and LK06_RS29410 and LK06_RS31525 and LK06_RS29420 and LK06_RS00935 | -
stearoyl-1-acylglycerol-3-phosphate O-acyltransferase | H+ + strcoa + 1-octadecanoyl-sn-glycerol 3-phosphate -> CoA + 1,2-dioctadecanoyl-sn-glycerol 3-phosphate | cytosol | 2.3.1.51 | LK06_RS04625 and LK06_RS24210 and LK06_RS01575 and LK06_RS07500 and LK06_RS29935 and LK06_RS02280 | -
13-methyl-tetra-decanoyl-ACP:[acyl-carrier-protein] transferase | CoA + 2 H+ + 13-methyl-tetra-decanoyl-ACP <-> fa3coa + ACP | cytosol | 2.3.1.0 | LK06_RS25675 and LK06_RS02495 and LK06_RS29415 and LK06_RS08850 and LK06_RS12785 and LK06_RS29425 and LK06_RS29410 and LK06_RS31525 and LK06_RS29420 and LK06_RS00935 | -
isopentadecanoyl-1-acylglycerol-3-phosphate O-acyltransferase | fa3coa + 1-isopentadecanoyl-sn-glycerol 3-phosphate -> CoA + H+ + 1,2-diisopentadecanoyl-sn-glycerol 3-phosphate | cytosol | 2.3.1.51 | LK06_RS04625 and LK06_RS24210 and LK06_RS01575 and LK06_RS07500 and LK06_RS29935 and LK06_RS02280 | -
isopentadecanoyl-phosphatidate cytidylyltransferase | CTP + 1,2-diisopentadecanoyl-sn-glycerol 3-phosphate <-> PPi + H+ + CDP-1,2-diisopentadecanoylglycerol | cytosol | 2.7.7.41 | LK06_RS24515 | -
isopentadecanoyl-CDPdiacylglycerol:sn-glycerol-3-phosphate 3-phosphatidyltransferase | Glycerol-3-phosphate + CDP-1,2-diisopentadecanoylglycerol <-> CMP + Diisopentadecanoylphosphatidylglycerophosphate | cytosol | 2.7.8.5 | LK06_RS04330 and LK06_RS03665 and LK06_RS28700 and LK06_RS24990 | -
isopentadecanoyl-CDPdiacylglycerol-serine O-phosphatidyltransferase | L-Serine + CDP-1,2-diisopentadecanoylglycerol -> CMP + 2 H+ + Diisopentadecanoylphosphatidylserine | cytosol | 2.7.8.8 | LK06_RS27960 and LK06_RS15645 | -
isopentadecanoyl-phosphatidylserine decarboxylase | 2 H+ + Diisopentadecanoylphosphatidylserine <-> CO2 + Diisopentadecanoylphosphatidylethanolamine | cytosol | 4.1.1.65 | LK06_RS27965 | -
2-methylbutanoyl-CoA:[acyl-carrier-protein] transferase | 2-Methylbutyryl-CoA + ACP <-> CoA + H+ + 2-methylbutyryl-ACP | cytosol | 2.3.1.0 | LK06_RS25675 and LK06_RS02495 and LK06_RS29415 and LK06_RS08850 and LK06_RS29425 and LK06_RS12785 and LK06_RS29410 and LK06_RS31525 and LK06_RS29420 and LK06_RS00935 | -
4-methyl-3-oxo-hexanoyl-ACP:malonyl-[acyl-carrier-protein] C-acyltransferase (decarboxylating) | Malonyl-acyl-carrierprotein- + 2-methylbutyryl-ACP -> CO2 + ACP + 4-methyl-3-oxo-hexanoyl-ACP | cytosol | 2.3.1.0 | LK06_RS28240 and LK06_RS08855 and LK06_RS12845 and LK06_RS31780 and LK06_RS31765 and LK06_RS08865 and LK06_RS02760 | -
2-methylpropionyl-CoA:[acyl-carrier-protein] transferase | Isobutyryl-CoA + ACP <-> CoA + H+ + isobutyryl-ACP | cytosol | 2.3.1.0 | LK06_RS25675 and LK06_RS02495 and LK06_RS29415 and LK06_RS08850 and LK06_RS12785 and LK06_RS29425 and LK06_RS29410 and LK06_RS31525 and LK06_RS29420 and LK06_RS00935 | -
2-methylpropionyl-ACP:malonyl-[acyl-carrier-protein] C-acyltransferase (decarboxylating) | Malonyl-acyl-carrierprotein- + isobutyryl-ACP -> CO2 + ACP + 4-methyl-3-oxo-pentanoyl-ACP | cytosol | 2.3.1.0 | LK06_RS28240 and LK06_RS08855 and LK06_RS12845 and LK06_RS31780 and LK06_RS08865 and LK06_RS31765 and LK06_RS02760 | -
14-methyl-hexa-decanoyl-ACP:[acyl-carrier-protein] transferase | CoA + 2 H+ + 14-methyl-hexa-decanoyl-ACP <-> fa12coa + ACP | cytosol | 2.3.1.0 | LK06_RS25675 and LK06_RS02495 and LK06_RS29415 and LK06_RS08850 and LK06_RS29425 and LK06_RS12785 and LK06_RS29410 and LK06_RS31525 and LK06_RS29420 and LK06_RS00935 | -
anteisoheptadecanoyl-1-acylglycerol-3-phosphate O-acyltransferase | fa12coa + 1-anteisoheptadecanoyl-sn-glycerol 3-phosphate -> CoA + H+ + 1,2-dianteisoheptadecanoyl-sn-glycerol 3-phosphate | cytosol | 2.3.1.51 | LK06_RS04625 and LK06_RS24210 and LK06_RS01575 and LK06_RS07500 and LK06_RS29935 and LK06_RS02280 | -
anteisoheptadecanoyl-phosphatidate cytidylyltransferase | CTP + 1,2-dianteisoheptadecanoyl-sn-glycerol 3-phosphate <-> PPi + H+ + CDP-1,2-dianteisoheptadecanoylglycerol | cytosol | 2.7.7.41 | LK06_RS24515 | -
anteisoheptadecanoyl-CDPdiacylglycerol-serine O-phosphatidyltransferase | L-Serine + CDP-1,2-dianteisoheptadecanoylglycerol -> CMP + 2 H+ + Dianteisoheptadecanoylphosphatidylserine | cytosol | 2.7.8.8 | LK06_RS27960 and LK06_RS15645 | -
anteisoheptadecanoyl-phosphatidylserine decarboxylase | 2 H+ + Dianteisoheptadecanoylphosphatidylserine <-> CO2 + Dianteisoheptadecanoylphosphatidylethanolamine | cytosol | 4.1.1.65 | LK06_RS27965 | -
GramNegativeBiomass auto biomass | 35.5403 H2O + 40.1102 ATP + 0.00309647 NAD + 0.00309647 NADP + 0.00309647 CoA + 0.00309647 FAD + 0.00309647 Pyridoxal phosphate + 0.00309647 S-Adenosyl-L-methionine + 0.219088 L-Glutamate + 0.00309647 Heme + 0.00309647 Mn2+ + 0.50987 Glycine + 0.00309647 Zn2+ + 0.427934 L-Alanine + 0.135407 GTP + 0.285438 L-Lysine + 0.200831 L-Aspartate + 0.00309647 GSH + 0.00309647 Sulfate + 0.246697 L-Arginine + 0.0841036 CTP + 0.219088 L-Glutamine + 0.179456 L-Serine + 0.00309647 TPP + 0.00309647 Cu2+ + 0.127801 L-Methionine + 0.0908319 UTP + 0.00309647 Ca2+ + 0.0472019 L-Tryptophan + 0.154519 L-Phenylalanine + 0.120677 L-Tyrosine + 0.0761465 L-Cysteine + 0.00309647 Tetrahydrofolate + 0.00309647 Cl- + 0.375389 L-Leucine + 0.00964246 dATP + 0.00309647 Putrescine + 0.0792636 L-Histidine + 0.184355 L-Proline + 0.200831 L-Asparagine + 0.00309647 Co2+ + 0.352233 L-Valine + 0.211073 L-Threonine + 0.00309647 Calomide + 0.00309647 10-Formyltetrahydrofolate + 0.00309647 K+ + 0.00309647 Riboflavin + 0.0223923 dGTP + 0.00309647 Mg + 0.00309647 Spermidine + 0.241799 L-Isoleucine + 0.00309647 5-Methyltetrahydrofolate + 0.0223923 dCTP + 0.00964246 TTP + 0.00309647 Siroheme + 0.0250106 Bactoprenyl diphosphate + 0.00309647 Fe2+ + 0.00309647 fe3 + 0.00309647 ACP + 0.00309647 2-Demethylmenaquinone 8 + 0.0250106 core oligosaccharide lipid A + 0.00309647 Menaquinone 8 + 0.010648 phosphatidylethanolamine dioctadecanoyl + 0.010648 Phosphatidylglycerol dioctadecanoyl + 0.00309647 Ubiquinone-8 + 0.0250106 Peptidoglycan polymer (n subunits) + 0.010648 Diisoheptadecanoylphosphatidylethanolamine + 0.010648 Dianteisoheptadecanoylphosphatidylethanolamine + 0.010648 Diisoheptadecanoylphosphatidylglycerol + 0.010648 Dianteisoheptadecanoylphosphatidylglycerol + 0.010648 Stearoylcardiolipin (B. subtilis) + 0.010648 Isoheptadecanoylcardiolipin (B. subtilis) + 0.010648 Anteisoheptadecanoylcardiolipin (B. subtilis) + Protein biosynthesis + DNA replication + RNA transcription -> 40 ADP + 39.9969 Phosphate + 0.484588 PPi + 40 H+ + 0.00309647 Dimethylbenzimidazole + 0.00309647 Cobinamide + Biomass + 0.00309647 apo-ACP + 0.0250106 Peptidoglycan polymer (n-1 subunits) | cytosol | - | - | -
Teichoic acid (glucose substituted) export | Prenol-45n teichoic acid-glucose substituted + Peptidoglycan polymer (n-1 subunits) <-> H+ + Undecaprenylphosphate + glycerol teichoic acid (n=45), linked, glucose substituted | cytosol | 3.6.3.40 | LK06_RS28715 and LK06_RS11685 | -
Teichoic acid (unsubstituted) export | Prenol-45n teichoic acid + Peptidoglycan polymer (n-1 subunits) <-> H+ + Undecaprenylphosphate + glycerol teichoic acid (n=45), linked, unsubstituted | cytosol | 3.6.3.40 | LK06_RS11685 and LK06_RS28715 | -
Teichoic acid (D-alanine substituted) export | Prenol-45n teichoic acid-alanine substituted + Peptidoglycan polymer (n-1 subunits) <-> H+ + Undecaprenylphosphate + glycerol teichoic acid (n=45), linked, D-ala substituted | cytosol | 3.6.3.40 | LK06_RS28715 and LK06_RS11685 | -
Peptidoglycan subunit synthesis | Undecaprenyl-diphospho-N-acetylmuramoyl--N-acetylglucosamine-L-ala-D-glu-meso-2-6-diaminopimeloyl-D-ala-D-ala + Peptidoglycan polymer (n-1 subunits) <-> Bactoprenyl diphosphate + Peptidoglycan polymer (n subunits) | cytosol | - | LK06_RS15965 and LK06_RS11130 and LK06_RS14180 and LK06_RS08735 and LK06_RS21420 | -
anteisoheptadecanoyl-CDPdiacylglycerol:sn-glycerol-3-phosphate 3-phosphatidyltransferase | Glycerol-3-phosphate + CDP-1,2-dianteisoheptadecanoylglycerol <-> CMP + Dianteisoheptadecanoylphosphatidylglycerophosphate | cytosol | 2.7.8.5 | LK06_RS04330 and LK06_RS03665 and LK06_RS28700 and LK06_RS24990 | -
anteisoheptadecanoyl-Phosphatidylglycerophosphate phosphohydrolase | H2O + Dianteisoheptadecanoylphosphatidylglycerophosphate -> Phosphate + H+ + Dianteisoheptadecanoylphosphatidylglycerol | cytosol | 3.1.3.27 | - | -
anteisoheptadecanoyl-cardiolipin synthase | 2 Dianteisoheptadecanoylphosphatidylglycerol -> Glycerol + Anteisoheptadecanoylcardiolipin (B. subtilis) | cytosol | - | - | -
anteisoheptadecanoyl-glycerol-3-phosphate O-acyltransferase | Glycerol-3-phosphate + fa12coa -> CoA + 1-anteisoheptadecanoyl-sn-glycerol 3-phosphate | cytosol | 2.3.1.15 | - | -
12-methyl-tetra-decanoyl-ACP:[acyl-carrier-protein] transferase | CoA + 2 H+ + 12-methyl-tetra-decanoyl-ACP <-> fa4coa + ACP | cytosol | 2.3.1.0 | LK06_RS25675 and LK06_RS02495 and LK06_RS29415 and LK06_RS08850 and LK06_RS12785 and LK06_RS29425 and LK06_RS29410 and LK06_RS31525 and LK06_RS29420 and LK06_RS00935 | -
anteisopentadecanoyl-1-acylglycerol-3-phosphate O-acyltransferase | fa4coa + 1-anteisopentadecanoyl-sn-glycerol 3-phosphate -> CoA + H+ + 1,2-dianteisopentadecanoyl-sn-glycerol 3-phosphate | cytosol | 2.3.1.51 | LK06_RS04625 and LK06_RS24210 and LK06_RS01575 and LK06_RS07500 and LK06_RS29935 and LK06_RS02280 | -
anteisopentadecanoyl-phosphatidate cytidylyltransferase | CTP + 1,2-dianteisopentadecanoyl-sn-glycerol 3-phosphate <-> PPi + H+ + CDP-1,2-dianteisopentadecanoylglycerol | cytosol | 2.7.7.41 | LK06_RS24515 | -
anteisopentadecanoyl-CDPdiacylglycerol-serine O-phosphatidyltransferase | L-Serine + CDP-1,2-dianteisopentadecanoylglycerol -> CMP + 2 H+ + Dianteisopentadecanoylphosphatidylserine | cytosol | 2.7.8.8 | LK06_RS15645 and LK06_RS27960 | -
anteisopentadecanoyl-phosphatidylserine decarboxylase | 2 H+ + Dianteisopentadecanoylphosphatidylserine <-> CO2 + Dianteisopentadecanoylphosphatidylethanolamine | cytosol | 4.1.1.65 | LK06_RS27965 | -
anteisopentadecanoyl-CDPdiacylglycerol:sn-glycerol-3-phosphate 3-phosphatidyltransferase | Glycerol-3-phosphate + CDP-1,2-dianteisopentadecanoylglycerol <-> CMP + Dianteisopentadecanoylphosphatidylglycerophosphate | cytosol | 2.7.8.5 | LK06_RS04330 and LK06_RS03665 and LK06_RS28700 and LK06_RS24990 | -
12-methyl-tridecanoyl-ACP:[acyl-carrier-protein] transferase | CoA + 2 H+ + 12-methyl-tridecanoyl-ACP <-> fa1coa + ACP | cytosol | 2.3.1.0 | LK06_RS25675 and LK06_RS02495 and LK06_RS29415 and LK06_RS08850 and LK06_RS12785 and LK06_RS29425 and LK06_RS29410 and LK06_RS31525 and LK06_RS29420 and LK06_RS00935 | -
isotetradecanoyl-1-acylglycerol-3-phosphate O-acyltransferase | fa1coa + 1-isotetradecanoyl-sn-glycerol 3-phosphate -> CoA + H+ + 1,2-diisotetradecanoyl-sn-glycerol 3-phosphate | cytosol | 2.3.1.51 | LK06_RS04625 and LK06_RS24210 and LK06_RS01575 and LK06_RS07500 and LK06_RS29935 and LK06_RS02280 | -
isotetradecanoyl-phosphatidate cytidylyltransferase | CTP + 1,2-diisotetradecanoyl-sn-glycerol 3-phosphate <-> PPi + H+ + CDP-1,2-diisotetradecanoylglycerol | cytosol | 2.7.7.41 | LK06_RS24515 | -
isotetradecanoyl-CDPdiacylglycerol-serine O-phosphatidyltransferase | L-Serine + CDP-1,2-diisotetradecanoylglycerol -> CMP + 2 H+ + Diisotetradecanoylphosphatidylserine | cytosol | 2.7.8.8 | LK06_RS15645 and LK06_RS27960 | -
isotetradecanoyl-phosphatidylserine decarboxylase | 2 H+ + Diisotetradecanoylphosphatidylserine <-> CO2 + Diisotetradecanoylphosphatidylethanolamine | cytosol | 4.1.1.65 | LK06_RS27965 | -
isotetradecanoyl-CDPdiacylglycerol:sn-glycerol-3-phosphate 3-phosphatidyltransferase | Glycerol-3-phosphate + CDP-1,2-diisotetradecanoylglycerol <-> CMP + Diisotetradecanoylphosphatidylglycerophosphate | cytosol | 2.7.8.5 | LK06_RS04330 and LK06_RS03665 and LK06_RS28700 and LK06_RS24990 | -
15-methyl-hexa-decanoyl-ACP:[acyl-carrier-protein] transferase | CoA + 2 H+ + 15-methyl-hexa-decanoyl-ACP <-> fa11coa + ACP | cytosol | 2.3.1.0 | LK06_RS25675 and LK06_RS02495 and LK06_RS29415 and LK06_RS08850 and LK06_RS12785 and LK06_RS29425 and LK06_RS29410 and LK06_RS31525 and LK06_RS29420 and LK06_RS00935 | -
isoheptadecanoyl-1-acylglycerol-3-phosphate O-acyltransferase | fa11coa + 1-isoheptadecanoyl-sn-glycerol 3-phosphate -> CoA + H+ + 1,2-diisoheptadecanoyl-sn-glycerol 3-phosphate | cytosol | 2.3.1.51 | LK06_RS04625 and LK06_RS24210 and LK06_RS01575 and LK06_RS07500 and LK06_RS29935 and LK06_RS02280 | -
isoheptadecanoyl-phosphatidate cytidylyltransferase | CTP + 1,2-diisoheptadecanoyl-sn-glycerol 3-phosphate <-> PPi + H+ + CDP-1,2-diisoheptadecanoylglycerol | cytosol | 2.7.7.41 | LK06_RS24515 | -
isoheptadecanoyl-CDPdiacylglycerol-serine O-phosphatidyltransferase | L-Serine + CDP-1,2-diisoheptadecanoylglycerol -> CMP + 2 H+ + Diisoheptadecanoylphosphatidylserine | cytosol | 2.7.8.8 | LK06_RS27960 and LK06_RS15645 | -
isoheptadecanoyl-phosphatidylserine decarboxylase | 2 H+ + Diisoheptadecanoylphosphatidylserine <-> CO2 + Diisoheptadecanoylphosphatidylethanolamine | cytosol | 4.1.1.65 | LK06_RS27965 | -
isoheptadecanoyl-CDPdiacylglycerol:sn-glycerol-3-phosphate 3-phosphatidyltransferase | Glycerol-3-phosphate + CDP-1,2-diisoheptadecanoylglycerol <-> CMP + Diisoheptadecanoylphosphatidylglycerophosphate | cytosol | 2.7.8.5 | LK06_RS04330 and LK06_RS03665 and LK06_RS28700 and LK06_RS24990 | -
isoheptadecanoyl-Phosphatidylglycerophosphate phosphohydrolase | H2O + Diisoheptadecanoylphosphatidylglycerophosphate -> Phosphate + H+ + Diisoheptadecanoylphosphatidylglycerol | cytosol | 3.1.3.27 | - | -
isoheptadecanoyl-cardiolipin synthase | 2 Diisoheptadecanoylphosphatidylglycerol -> Glycerol + Isoheptadecanoylcardiolipin (B. subtilis) | cytosol | - | - | -
isoheptadecanoyl-glycerol-3-phosphate O-acyltransferase | Glycerol-3-phosphate + fa11coa -> CoA + 1-isoheptadecanoyl-sn-glycerol 3-phosphate | cytosol | 2.3.1.15 | - | -
3-methylbutanoyl-CoA:[acyl-carrier-protein] transferase | Isovaleryl-CoA + ACP <-> CoA + H+ + isovaleryl-ACP | cytosol | 2.3.1.0 | LK06_RS25675 and LK06_RS02495 and LK06_RS29415 and LK06_RS08850 and LK06_RS29425 and LK06_RS12785 and LK06_RS29410 and LK06_RS31525 and LK06_RS29420 and LK06_RS00935 | -
3-methylbutanoyl-ACP:malonyl-[acyl-carrier-protein] C-acyltransferase (decarboxylating) | Malonyl-acyl-carrierprotein- + isovaleryl-ACP -> CO2 + ACP + 5-methyl-3-oxo-hexanoyl-ACP | cytosol | 2.3.1.0 | LK06_RS28240 and LK06_RS08855 and LK06_RS12845 and LK06_RS31780 and LK06_RS31765 and LK06_RS08865 and LK06_RS02760 | -
5-methyl-3-oxo-hexanoyl-ACP:NADP+ oxidoreductase | NADPH + H+ + 5-methyl-3-oxo-hexanoyl-ACP <-> NADP + 5-methyl-3-hydroxy-hexanoyl-ACP | cytosol | 1.1.1.0 | LK06_RS25015 and LK06_RS13365 and LK06_RS02750 and LK06_RS14870 and LK06_RS26350 and LK06_RS12820 and LK06_RS03145 and LK06_RS27700 and LK06_RS06140 and LK06_RS18975 and LK06_RS31480 | -
5-methyl-3-hydroxy-hexanoyl-ACP hydro-lyase | 5-methyl-3-hydroxy-hexanoyl-ACP -> H2O + 5-methyl-trans-hex-2-enoyl-ACP | cytosol | 4.2.1.0 | - | -
5-methyl-trans-hex-2-enoyl-ACP:NAD+ oxidoreductase (A-specific) | NADH + H+ + 5-methyl-trans-hex-2-enoyl-ACP -> NAD + 5-methyl-hexanoyl-ACP | cytosol | 1.3.1.0 | LK06_RS05980 | -
5-methyl-hexanoyl-ACP:malonyl-[acyl-carrier-protein] C-acyltransferase (decarboxylating) | Malonyl-acyl-carrierprotein- + 5-methyl-hexanoyl-ACP -> CO2 + ACP + 7-methyl-3-oxo-octanoyl-ACP | cytosol | 2.3.1.0 | LK06_RS28240 and LK06_RS08855 and LK06_RS12845 and LK06_RS31780 and LK06_RS31765 and LK06_RS08865 and LK06_RS02760 | -
7-methyl-3-oxo-octanoyl-ACP:NADP+ oxidoreductase | NADPH + H+ + 7-methyl-3-oxo-octanoyl-ACP <-> NADP + 7-methyl-3-hydroxy-octanoyl-ACP | cytosol | 1.1.1.0 | LK06_RS25015 and LK06_RS13365 and LK06_RS02750 and LK06_RS14870 and LK06_RS26350 and LK06_RS12820 and LK06_RS03145 and LK06_RS27700 and LK06_RS06140 and LK06_RS18975 and LK06_RS31480 | -
7-methyl-3-hydroxy-octanoyl-ACP hydro-lyase | 7-methyl-3-hydroxy-octanoyl-ACP -> H2O + 7-methyl-trans-oct-2-enoyl-ACP | cytosol | 4.2.1.0 | - | -
7-methyl-trans-oct-2-enoyl-ACP:NAD+ oxidoreductase (A-specific) | NADH + H+ + 7-methyl-trans-oct-2-enoyl-ACP -> NAD + 7-methyl-octanoyl-ACP | cytosol | 1.3.1.0 | LK06_RS05980 | -
7-methyl-octanoyl-ACP:malonyl-[acyl-carrier-protein] C-acyltransferase (decarboxylating) | Malonyl-acyl-carrierprotein- + 7-methyl-octanoyl-ACP -> CO2 + ACP + 9-methyl-3-oxo-decanoyl-ACP | cytosol | 2.3.1.0 | LK06_RS28240 and LK06_RS08855 and LK06_RS12845 and LK06_RS31780 and LK06_RS08865 and LK06_RS31765 and LK06_RS02760 | -
9-methyl-3-oxo-decanoyl-ACP:NADP+ oxidoreductase | NADPH + H+ + 9-methyl-3-oxo-decanoyl-ACP <-> NADP + 9-methyl-3-hydroxy-decanoyl-ACP | cytosol | 1.1.1.0 | LK06_RS25015 and LK06_RS13365 and LK06_RS02750 and LK06_RS14870 and LK06_RS26350 and LK06_RS12820 and LK06_RS03145 and LK06_RS27700 and LK06_RS06140 and LK06_RS18975 and LK06_RS31480 | -
9-methyl-3-hydroxy-decanoyl-ACP hydro-lyase | 9-methyl-3-hydroxy-decanoyl-ACP -> H2O + 9-methyl-trans-dec-2-enoyl-ACP | cytosol | 4.2.1.0 | - | -
9-methyl-trans-dec-2-enoyl-ACP:NAD+ oxidoreductase (A-specific) | NADH + H+ + 9-methyl-trans-dec-2-enoyl-ACP -> NAD + 9-methyl-decanoyl-ACP | cytosol | 1.3.1.0 | LK06_RS05980 | -
9-methyl-decanoyl-ACP:malonyl-[acyl-carrier-protein] C-acyltransferase (decarboxylating) | Malonyl-acyl-carrierprotein- + 9-methyl-decanoyl-ACP -> CO2 + ACP + 11-methyl-3-oxo-dodecanoyl-ACP | cytosol | 2.3.1.0 | LK06_RS28240 and LK06_RS08855 and LK06_RS12845 and LK06_RS31780 and LK06_RS31765 and LK06_RS08865 and LK06_RS02760 | -
11-methyl-3-oxo-dodecanoyl-ACP:NADP+ oxidoreductase | NADPH + H+ + 11-methyl-3-oxo-dodecanoyl-ACP <-> NADP + 11-methyl-3-hydroxy-dodecanoyl-ACP | cytosol | 1.1.1.0 | LK06_RS25015 and LK06_RS13365 and LK06_RS02750 and LK06_RS14870 and LK06_RS26350 and LK06_RS12820 and LK06_RS03145 and LK06_RS27700 and LK06_RS06140 and LK06_RS18975 and LK06_RS31480 | -
11-methyl-3-hydroxy-dodecanoyl-ACP hydro-lyase | 11-methyl-3-hydroxy-dodecanoyl-ACP -> H2O + 11-methyl-trans-dodec-2-enoyl-ACP | cytosol | 4.2.1.0 | - | -
11-methyl-trans-dodec-2-enoyl-ACP:NAD+ oxidoreductase (A-specific) | NADH + H+ + 11-methyl-trans-dodec-2-enoyl-ACP -> NAD + 11-methyl-dodecanoyl-ACP | cytosol | 1.3.1.0 | LK06_RS05980 | -
11-methyl-dodecanoyl-ACP:malonyl-[acyl-carrier-protein] C-acyltransferase (decarboxylating) | Malonyl-acyl-carrierprotein- + 11-methyl-dodecanoyl-ACP -> CO2 + ACP + 13-methyl-3-oxo-tetra-decanoyl-ACP | cytosol | 2.3.1.0 | LK06_RS28240 and LK06_RS08855 and LK06_RS12845 and LK06_RS31780 and LK06_RS31765 and LK06_RS08865 and LK06_RS02760 | -
13-methyl-3-oxo-tetra-decanoyl-ACP:NADP+ oxidoreductase | NADPH + H+ + 13-methyl-3-oxo-tetra-decanoyl-ACP <-> NADP + 13-methyl-3-hydroxy-tetra-decanoyl-ACP | cytosol | 1.1.1.0 | LK06_RS25015 and LK06_RS13365 and LK06_RS02750 and LK06_RS14870 and LK06_RS26350 and LK06_RS12820 and LK06_RS03145 and LK06_RS27700 and LK06_RS06140 and LK06_RS18975 and LK06_RS31480 | -
13-methyl-3-hydroxy-tetra-decanoyl-ACP hydro-lyase | 13-methyl-3-hydroxy-tetra-decanoyl-ACP -> H2O + 13-methyl-trans-tetra-dec-2-enoyl-ACP | cytosol | 4.2.1.0 | - | -
13-methyl-trans-tetra-dec-2-enoyl-ACP:NAD+ oxidoreductase (A-specific) | NADH + H+ + 13-methyl-trans-tetra-dec-2-enoyl-ACP -> NAD + 13-methyl-tetra-decanoyl-ACP | cytosol | 1.3.1.0 | LK06_RS05980 | -
13-methyl-tetra-decanoyl-ACP:malonyl-[acyl-carrier-protein] C-acyltransferase (decarboxylating) | Malonyl-acyl-carrierprotein- + 13-methyl-tetra-decanoyl-ACP -> CO2 + ACP + 15-methyl-3-oxo-hexa-decanoyl-ACP | cytosol | 2.3.1.0 | LK06_RS28240 and LK06_RS08855 and LK06_RS12845 and LK06_RS31780 and LK06_RS31765 and LK06_RS08865 and LK06_RS02760 | -
15-methyl-3-oxo-hexa-decanoyl-ACP:NADP+ oxidoreductase | NADPH + H+ + 15-methyl-3-oxo-hexa-decanoyl-ACP <-> NADP + 15-methyl-3-hydroxy-hexa-decanoyl-ACP | cytosol | 1.1.1.0 | LK06_RS25015 and LK06_RS13365 and LK06_RS02750 and LK06_RS14870 and LK06_RS26350 and LK06_RS12820 and LK06_RS03145 and LK06_RS27700 and LK06_RS06140 and LK06_RS18975 and LK06_RS31480 | -
15-methyl-3-hydroxy-hexa-decanoyl-ACP hydro-lyase | 15-methyl-3-hydroxy-hexa-decanoyl-ACP -> H2O + 15-methyl-trans-hexa-dec-2-enoyl-ACP | cytosol | 4.2.1.0 | - | -
15-methyl-trans-hexa-dec-2-enoyl-ACP:NAD+ oxidoreductase (A-specific) | NADH + H+ + 15-methyl-trans-hexa-dec-2-enoyl-ACP -> NAD + 15-methyl-hexa-decanoyl-ACP | cytosol | 1.3.1.0 | LK06_RS05980 | -
4-methyl-3-oxo-pentanoyl-ACP:NADP+ oxidoreductase | NADPH + H+ + 4-methyl-3-oxo-pentanoyl-ACP <-> NADP + 4-methyl-3-hydroxy-pentanoyl-ACP | cytosol | 1.1.1.0 | LK06_RS25015 and LK06_RS13365 and LK06_RS02750 and LK06_RS14870 and LK06_RS26350 and LK06_RS12820 and LK06_RS03145 and LK06_RS27700 and LK06_RS06140 and LK06_RS18975 and LK06_RS31480 | -
4-methyl-3-oxo-hexanoyl-ACP:NADP+ oxidoreductase | NADPH + H+ + 4-methyl-3-oxo-hexanoyl-ACP <-> NADP + 4-methyl-3-hydroxy-hexanoyl-ACP | cytosol | 1.1.1.0 | LK06_RS13365 and LK06_RS25015 and LK06_RS02750 and LK06_RS14870 and LK06_RS26350 and LK06_RS12820 and LK06_RS03145 and LK06_RS27700 and LK06_RS06140 and LK06_RS18975 and LK06_RS31480 | -
4-methyl-3-hydroxy-hexanoyl-ACP hydro-lyase | 4-methyl-3-hydroxy-hexanoyl-ACP -> H2O + 4-methyl-trans-hex-2-enoyl-ACP | cytosol | 4.2.1.0 | - | -
4-methyl-trans-hex-2-enoyl-ACP:NAD+ oxidoreductase (A-specific) | NADH + H+ + 4-methyl-trans-hex-2-enoyl-ACP -> NAD + 4-methyl-hexanoyl-ACP | cytosol | 1.3.1.0 | LK06_RS05980 | -
4-methyl-hexanoyl-ACP:malonyl-[acyl-carrier-protein] C-acyltransferase (decarboxylating) | Malonyl-acyl-carrierprotein- + 4-methyl-hexanoyl-ACP -> CO2 + ACP + 6-methyl-3-oxo-octanoyl-ACP | cytosol | 2.3.1.0 | LK06_RS28240 and LK06_RS08855 and LK06_RS12845 and LK06_RS31780 and LK06_RS31765 and LK06_RS08865 and LK06_RS02760 | -
6-methyl-3-oxo-octanoyl-ACP:NADP+ oxidoreductase | NADPH + H+ + 6-methyl-3-oxo-octanoyl-ACP <-> NADP + 6-methyl-3-hydroxy-octanoyl-ACP | cytosol | 1.1.1.0 | LK06_RS25015 and LK06_RS13365 and LK06_RS02750 and LK06_RS14870 and LK06_RS26350 and LK06_RS12820 and LK06_RS03145 and LK06_RS27700 and LK06_RS06140 and LK06_RS18975 and LK06_RS31480 | -
6-methyl-3-hydroxy-octanoyl-ACP hydro-lyase | 6-methyl-3-hydroxy-octanoyl-ACP -> H2O + 6-methyl-trans-oct-2-enoyl-ACP | cytosol | 4.2.1.0 | - | -
6-methyl-trans-oct-2-enoyl-ACP:NAD+ oxidoreductase (A-specific) | NADH + H+ + 6-methyl-trans-oct-2-enoyl-ACP -> NAD + 6-methyl-octanoyl-ACP | cytosol | 1.3.1.0 | LK06_RS05980 | -
6-methyl-octanoyl-ACP:malonyl-[acyl-carrier-protein] C-acyltransferase (decarboxylating) | Malonyl-acyl-carrierprotein- + 6-methyl-octanoyl-ACP -> CO2 + ACP + 8-methyl-3-oxo-decanoyl-ACP | cytosol | 2.3.1.0 | LK06_RS28240 and LK06_RS08855 and LK06_RS12845 and LK06_RS31780 and LK06_RS31765 and LK06_RS08865 and LK06_RS02760 | -
8-methyl-3-oxo-decanoyl-ACP:NADP+ oxidoreductase | NADPH + H+ + 8-methyl-3-oxo-decanoyl-ACP <-> NADP + 8-methyl-3-hydroxy-decanoyl-ACP | cytosol | 1.1.1.0 | LK06_RS13365 and LK06_RS25015 and LK06_RS02750 and LK06_RS14870 and LK06_RS26350 and LK06_RS12820 and LK06_RS03145 and LK06_RS27700 and LK06_RS06140 and LK06_RS18975 and LK06_RS31480 | -
8-methyl-3-hydroxy-decanoyl-ACP hydro-lyase | 8-methyl-3-hydroxy-decanoyl-ACP -> H2O + 8-methyl-trans-dec-2-enoyl-ACP | cytosol | 4.2.1.0 | - | -
8-methyl-trans-dec-2-enoyl-ACP:NAD+ oxidoreductase (A-specific) | NADH + H+ + 8-methyl-trans-dec-2-enoyl-ACP -> NAD + 8-methyl-decanoyl-ACP | cytosol | 1.3.1.0 | LK06_RS05980 | -
8-methyl-decanoyl-ACP:malonyl-[acyl-carrier-protein] C-acyltransferase (decarboxylating) | Malonyl-acyl-carrierprotein- + 8-methyl-decanoyl-ACP -> CO2 + ACP + 10-methyl-3-oxo-dodecanoyl-ACP | cytosol | 2.3.1.0 | LK06_RS28240 and LK06_RS08855 and LK06_RS12845 and LK06_RS31780 and LK06_RS31765 and LK06_RS08865 and LK06_RS02760 | -